Nucleotide Metabolism in Clostridium aceticum DSM 1496
Subsystem of EMBL GEMs Clostridium aceticum DSM 1496, a genome-scale metabolic model of Clostridium aceticum DSM 1496. It holds 4 reactions and 4 genes.
The model file names no subsystems; reactions are grouped by the subsystem or pathway that their identifiers have in BiGG, VMH, KEGG or MetaCyc, so a group may be only a fragment of its pathway.

- AMP + Inorganic triphosphate <=> ADP + Diphosphate in the cytosol. Adenylate kinase (Inorganic triphosphate) (EC 2.7.4.3), encoded by WP_044826220.1.
- CMP + H+ + H2O => Ammonium + UMP in the cytosol. CMP deaminase (EC 3.5.4.12), encoded by WP_044826059.1.
- ATP + Ammonium + UTP => ADP + CTP + 2 H+ + Phosphate in the cytosol. CTP synthase  NH3 (EC 6.3.4.2), encoded by WP_044824636.1.
- H+ + H2O + 5-Methylcytosine <=> Ammonium + Thymine in the cytosol. 5-Methylcytosine aminohydrolase (EC 3.5.4.1), encoded by WP_044826344.1.